# Sulfur cycle - Actinomycetospora sp. NBC_00405
KEGG pathway acty01320
Organism: Actinomycetospora sp. NBC_00405 (Prokaryotes > Bacteria > Actinomycetota > Actinomycetospora)
Derived from the reference map by orthology, which does not show that the pathway is active here.
Class: Pathway map

[Assimilatory sulfate reduction, sulfate => H2S (module M00176, partly present)]
(1) Sulfate => Adenylyl sulfate. ATP + Sulfate <=> Diphosphate + Adenylyl sulfate (R00529, EC 2.7.7.4). Catalysed by sulfate adenylyltransferase subunit 1: OG774_00595; sulfate adenylyltransferase subunit 2: OG774_00600.
(2) Adenylyl sulfate => 3'-Phosphoadenylyl sulfate. Reaction R00509. No gene is listed for this step.
(3) 3'-Phosphoadenylyl sulfate => Sulfite. Thioredoxin + 3'-Phosphoadenylyl sulfate <=> Thioredoxin disulfide + Sulfite + Adenosine 3',5'-bisphosphate (R02021, EC 1.8.4.8). Catalysed by phosphoadenosine phosphosulfate reductase: OG774_00605.
(4) Sulfite => Hydrogen sulfide. Hydrogen sulfide + 6 Oxidized ferredoxin + 3 H2O <=> Sulfite + 6 Reduced ferredoxin + 6 H+ (R00859, EC 1.8.7.1). Catalysed by sulfite reductase (ferredoxin): OG774_00610.

[Further reactions]
- Hydrogen sulfide => L-Cysteine. O-Acetyl-L-serine + Hydrogen sulfide <=> L-Cysteine + Acetate (R00897, EC 2.5.1.47). Catalysed by cysteine synthase: OG774_29085.
